1507806.50 (emmamglass/PATHGENN): Nitrotoluene degradation
Organism: Campylobacter fetus subsp. testudinum
3 reactions and 2 genes.
The model file names no subsystems; reactions are grouped by the subsystem or pathway that their identifiers have in BiGG, VMH, KEGG or MetaCyc, so a group may be only a fragment of its pathway.
The model names genes by KEGG entries, such as mpl:Mpal_1679. These are probably homologs, not this organism's own genes.

reaction | equation | compartment | EC | gene rule | PMID
rxn07804_c: rxn07804 | Trinitrotoluene + 2 NADPH + 2 H+ ⇌ 4-Hydroxylamino-2,6-dinitrotoluene + H2O + 2 NADP | cytosol | 1.-.-.- | mpl:Mpal_1679 or srd:SD10_02380 | -
rxn07807_c: rxn07807 | 2 NADH + 2 H+ + Trinitrotoluene ⇌ H2O + 2 NAD + 4-Hydroxylamino-2,6-dinitrotoluene | cytosol | 1.-.-.- | mpl:Mpal_1679 or srd:SD10_02380 | -
rxn07832_c: rxn07832 | 2 NADH + 2 H+ + Trinitrotoluene ⇌ 2-Hydroxylamino-4,6-dinitrotoluene + H2O + 2 NAD | cytosol | 1.-.-.- | mpl:Mpal_1679 or srd:SD10_02380 | -

Genes: mpl:Mpal_1679, srd:SD10_02380